Methionine and cysteine metabolism in Actinobacillus pleuropneumoniae serovar 6 str Femo
Subsystem of AGORA2 Actinobacillus pleuropneumoniae serovar 6 str Femo, a genome-scale metabolic model of Actinobacillus pleuropneumoniae serovar 6 str Femo, version 2.01. It holds 28 reactions and 33 genes.

1. homoserine O-trans-acetylase (HSERTA), EC 2.3.1.31
   Acetyl-CoA + L-homoserine <=> O-Acetyl-L-homoserine + CoA  (cytosol)
   Genes: 754256.7.519.peg
   MetaNetX MNXR3046

2. O-acetylhomoserine (thiol)-lyase (AHSERL2), EC 2.5.1.49
   O-Acetyl-L-homoserine + Hydrogen sulfide => Acetate + H+ + L-homocysteine  (cytosol)
   Genes: 754256.7.779.peg
   MetaNetX MNXR30666

3. O-Acetyl-L-homoserine acetate-lyase (AHSERL3), EC 2.5.1.49
   O-Acetyl-L-homoserine + Reduced thioredoxin + thiosulfate(2-) <=> Acetate + H+ + L-homocysteine + Sulfite + Oxidized thioredoxin  (cytosol)
   Genes: APP6_RS04750
   MetaNetX MNXR93985

4. cysteine synthase (Thiosulfate) (CYSS3r), EC 2.5.1.47
   O-Acetyl-L-serine + Reduced thioredoxin + thiosulfate(2-) <=> Acetate + L-cysteine + H+ + Sulfite + Oxidized thioredoxin  (cytosol)
   Genes: APP6_RS11295
   MetaNetX MNXR82091

5. Cysteine Desulfhydrase (CYSDS), EC 4.4.1.1
   L-cysteine + H2O => Hydrogen sulfide + Ammonium + Pyruvate  (cytosol)
   Genes: WP_005607069.1 or APP6_RS00220
   MetaNetX MNXR82085

6. cysteine synthase (CYSS), EC 2.5.1.47
   O-Acetyl-L-serine + Hydrogen sulfide => Acetate + L-cysteine + H+  (cytosol)
   Genes: 754256.7.301_5.peg
   MetaNetX MNXR30965

7. Cysteine Transaminase (CYSTA), EC 2.6.1.1, 2.6.1.3
   2-Oxoglutarate + L-cysteine <=> L-glutamate + 3-mercaptopyruvate  (cytosol)
   Genes: WP_005602237.1
   KEGG R00896; MetaNetX MNXR96990

8. 3-Mercaptopyruvate:Cyanide Sulfurtransferase (HMR_6515), EC 2.8.1.2
   3-mercaptopyruvate + Sulfite => Pyruvate + thiosulfate(2-)  (cytosol)
   Genes: APP6_RS01785 or WP_005603309.1
   Rhea 21743; KEGG R03105

9. 3-sulfolactate bisulfite-lyase (SLBSL)
   3-Sulfolactate <=> H+ + Pyruvate + Sulfite  (cytosol)
   Genes: APP6_RS07545 or gloA [WP_005606902.1]

10. 3-Mercaptolactate:NAD+ Oxidoreductase (MCLOR), EC 1.1.1.27
   3-Mercaptolactate + NAD+ <=> H+ + 3-mercaptopyruvate + NADH  (cytosol)
   Genes: APP6_RS07385
   MetaNetX MNXR69411

11. 3-Mercaptopyruvate Sulfurtransferase (MCPST), EC 2.8.1.2
   hydrogen cyanide + 3-mercaptopyruvate => H+ + Pyruvate + thiocyanate  (cytosol)
   Genes: APP6_RS01785 or WP_005603309.1
   KEGG R03106; MetaNetX MNXR101422

12. O-Acetyl-L-homoserine succinate-lyase (adding cysteine) (METB1), EC 2.5.1.48
   O-Acetyl-L-homoserine + L-cysteine => Acetate + L-cystathionine + H+  (cytosol)
   Genes: 754256.7.757.peg
   MetaNetX MNXR79604

13. O-succinylhomoserine lyase reversible (SHSL1r), EC 4.2.99.9
   L-cysteine + O-Succinyl-L-homoserine <=> L-cystathionine + H+ + Succinate  (cytosol)
   Genes: APP6_RS04850 or WP_005620347.1
   MetaNetX MNXR15065

14. O-succinylhomoserine lyase (H2S), irreversible (SHSL2), EC 4.2.99.9
   Hydrogen sulfide + O-Succinyl-L-homoserine => H+ + L-homocysteine + Succinate  (cytosol)
   Genes: APP6_RS04750
   MetaNetX MNXR32404

15. Cystathionine Beta-Synthase (CYSTS), EC 4.2.1.22
   L-homocysteine + L-serine => L-cystathionine + H2O  (cytosol)
   Genes: 754256.7.301_5.peg
   Rhea 10115; KEGG R01290; MetaNetX MNXR97019

16. homocysteine S-methyltransferase (HCYSMT), EC 2.1.1.10
   S-Adenosyl-L-methionine + L-homocysteine => S-Adenosyl-L-homocysteine + H+ + L-methionine  (cytosol)
   Genes: 754256.7.1231.peg
   MetaNetX MNXR2929

17. Methyltransferase (5MTHCYST), EC 2.1.1.-
   5 Methyltetrahydropteroyltri L glutamate + S-Adenosyl-L-homocysteine + H+ <=> S-Adenosyl-L-methionine + Tetrahydropteroyltri L glutamate  (cytosol)
   Genes: WP_005607068.1 or APP6_RS03220
   MetaNetX MNXR29256

18. S-adenosyl-L-methionine:S-adenosyl-L-methionine 3-amino-3-carboxypropyltransferase (AMTH3A3CPT)
   3 S-Adenosyl-L-methionine <=> 3 5-Methylthioadenosine + 4 H+ + Nicotianamine  (cytosol)
   Genes: APP6_RS11295

19. S-adenosylhomocysteine nucleosidase reversible (AHCYSNS_r), EC 3.2.2.9
   S-Adenosyl-L-homocysteine + H2O <=> Adenine + S-Ribosyl-L-homocysteine  (cytosol)
   Genes: APP6_RS06875 and APP6_RS06875
   MetaNetX MNXR579

20. S-ribosylhomocysteine cleavage enzyme (RHCCE), EC 4.4.1.21
   S-Ribosyl-L-homocysteine => 4,5-dihydroxy-2,3-pentanedione + L-homocysteine  (cytosol)
   Genes: APP6_RS06400 or luxS [WP_005598178.1]
   MetaNetX MNXR4623

21. Homocysteine Methyltransferase (HCYSMT2), EC 2.1.1.10
   L-homocysteine + S-Methyl-L-methionine => H+ + 2 L-methionine  (cytosol)
   Genes: APP6_RS03625 or WP_005608290.1
   MetaNetX MNXR2930

22. Methionine Adenosyltransferase (METAT), EC 2.5.1.6
   ATP + H2O + L-methionine => S-Adenosyl-L-methionine + phosphate + Diphosphate  (cytosol)
   Genes: APP6_RS03630
   Rhea 21083; KEGG R00177; MetaNetX MNXR101407

23. L-methionine-S-oxide reductase, reversible (METSOXR1r), EC 1.8.4.13, 1.8.4.14
   L-Methionine Sulfoxide + Reduced thioredoxin <=> H2O + L-methionine + Oxidized thioredoxin  (cytosol)
   Genes: APP6_RS08180
   MetaNetX MNXR83306

24. 5 methyltetrahydropteroyltriglutamate homocysteine S methyltransferase (MTHPTGHM), EC 2.1.1.14
   5 Methyltetrahydropteroyltri L glutamate + L-homocysteine => L-methionine + Tetrahydropteroyltri L glutamate  (cytosol)
   Genes: 754256.7.1307_18.peg or 754256.7.376_20.peg or 754256.7.996_20.peg
   MetaNetX MNXR7613

25. RE3009C
   Phosphoadenosine phosphosulfate + Reduced thioredoxin => 2 H+ + adenosine 3,5-bismonophosphate(4-) + Sulfite + Oxidized thioredoxin  (cytosol)
   Genes: APP6_RS07415 and APP6_RS07415
   MetaNetX MNXR83571

26. Serine acetyltransferase (EC 2.3.1.30) (SERATi)
   Acetyl-CoA + L-serine => O-Acetyl-L-serine + CoA  (cytosol)
   Genes: 754256.7.1049_2.peg or 754256.7.1662_1.peg
   MetaNetX MNXR4808

27. O-succinylhomoserine lyase (elimination) (SHSL4)
   H2O + O-Succinyl-L-homoserine => 2-Oxobutanoate + H+ + Ammonium + Succinate  (cytosol)
   Genes: APP6_RS04850 or WP_005620347.1

28. L-Serine Ammonia-Lyase Ec:4.3.1.17 (r0060)
   L-serine => Ammonium + Pyruvate  (cytosol)
   Genes: APP6_RS09455 and APP6_RS09455
   MetaNetX MNXR84190

Genes: WP_005607068.1, APP6_RS03220, APP6_RS06875, 754256.7.779.peg, APP6_RS04750, APP6_RS11295, WP_005607069.1, APP6_RS00220, 754256.7.301_5.peg, WP_005602237.1, 754256.7.1231.peg, APP6_RS03625, WP_005608290.1, APP6_RS01785, WP_005603309.1, 754256.7.519.peg, APP6_RS07385, APP6_RS03630, 754256.7.757.peg, APP6_RS08180, 754256.7.1307_18.peg, 754256.7.376_20.peg, 754256.7.996_20.peg, APP6_RS07415, APP6_RS06400, luxS, 754256.7.1049_2.peg, 754256.7.1662_1.peg, APP6_RS04850, WP_005620347.1, APP6_RS07545, gloA, APP6_RS09455